Cardiolipin Biosynthesis CL(i-16:0/i-16:0/18:2(9Z,11Z)/18:2(9Z,11Z)) (SMP0449637)

Organism: Homo sapiens
Category: Metabolite Pathway / Metabolic

Summary:
Cardiolipin (CL) is an important component of the inner mitochondrial membrane where it constitutes about 20% of the total lipid composition. It is essential for the optimal function of numerous enzymes that are involved in mitochondrial energy metabolism (Wikipedia). Cardiolipin biosynthesis occurs mainly in the mitochondria, but there also exists an alternative synthesis route for CDP-diacylglycerol that takes place in the endoplasmic reticulum. This second route may supplement this pathway. All membrane-localized enzymes are coloured dark green in the image. First, dihydroxyacetone phosphate (or glycerone phosphate) from glycolysis is used by the cytosolic enzyme glycerol-3-phosphate dehydrogenase [NAD(+)] to synthesize sn-glycerol 3-phosphate. Second, the mitochondrial outer membrane enzyme glycerol-3-phosphate acyltransferase esterifies an acyl-group to the sn-1 position of sn-glycerol 3-phosphate to form 1-acyl-sn-glycerol 3-phosphate (lysophosphatidic acid or LPA). Third, the enzyme 1-acyl-sn-glycerol-3-phosphate acyltransferase converts LPA into phosphatidic acid (PA or 1,2-diacyl-sn-glycerol 3-phosphate) by esterifying an acyl-group to the sn-2 position of the glycerol backbone. PA is then transferred to the inner mitochondrial membrane to continue cardiolipin synthesis. Fourth, magnesium-dependent phosphatidate cytidylyltransferase catalyzes the conversion of PA into CDP-diacylglycerol. Fifth, CDP-diacylglycerol--glycerol-3-phosphate 3-phosphatidyltransferase synthesizes phosphatidylglycerophosphate (PGP). Sixth, phosphatidylglycerophosphatase and protein-tyrosine phosphatase dephosphorylates PGP to form phosphatidylglycerol (PG). Last, cardiolipin synthase catalyzes the synthesis of cardiolipin by transferring a phosphatidyl group from a second CDP-diacylglycerol to PG. It requires a divalent metal cation cofactor.

References:
PMID 16678169, PMID 21173190, PMID 22409430, PMID 16460752, PMID 24549054, PMID 7772607, PMID 14702039, PMID 17974005